Arginine and proline metabolism in an organism or community that the file does not name
Subsystem of SRR9206066.asm1 (Gibbons-Lab/2021_microbiome_course_data), a genome-scale metabolic model of an organism or community that the file does not name. It holds 28 reactions and 20 genes.
The model file names no subsystems; reactions are grouped by the subsystem or pathway that their identifiers have in BiGG, VMH, KEGG or MetaCyc, so a group may be only a fragment of its pathway.

reaction | equation | compartment | EC | gene rule | PMID
ABTA: 4-aminobutyrate transaminase | 4-Aminobutanoate + 2-Oxoglutarate -> L-Glutamate + Succinic semialdehyde | cytosol | 2.6.1.19 | k141_34_10 | -
ACOTA: Acetylornithine transaminase | N2-Acetyl-L-ornithine + 2-Oxoglutarate <-> N-Acetyl-L-glutamate 5-semialdehyde + L-Glutamate | cytosol | 2.6.1.11 | k141_34_10 or k141_51_330 | -
AGPR: N-acetyl-g-glutamyl-phosphate reductase | N-Acetyl-L-glutamate 5-semialdehyde + NADP+ + Phosphate <-> N-Acetyl-L-glutamyl 5-phosphate + H+ + NADPH | cytosol | 1.2.1.38 | k141_51_331 | -
NACODA: N-acetylornithine deacetylase | N-Acetyl-L-glutamate 5-semialdehyde + H2O -> Acetate + L-Glutamate 5-semialdehyde | cytosol | - | k141_51_194 | -
G5SADs: L-glutamate 5-semialdehyde dehydratase (spontaneous) | L-Glutamate 5-semialdehyde -> 1-Pyrroline-5-carboxylate + H2O + H+ | cytosol | - | none (spontaneous) | -
P5CR: Pyrroline-5-carboxylate reductase | 1-Pyrroline-5-carboxylate + 2 H+ + NADPH -> NADP+ + L-Proline | cytosol | 1.5.1.2 | k141_51_329 | -
P5CRx: Pyrroline-5-carboxylate reductase(nadh) | 1-Pyrroline-5-carboxylate + 2 H+ + NADH -> NAD+ + L-Proline | cytosol | 1.5.1.2, 1.5.99.8 | k141_51_329 | -
ORNTA: Ornithine transaminase | 2-Oxoglutarate + Ornithine <-> L-Glutamate 5-semialdehyde + L-Glutamate | cytosol | 2.6.1.13 | k141_51_330 | -
GLU5K: Glutamate 5-kinase | ATP + L-Glutamate -> ADP + L-Glutamate 5-phosphate | cytosol | 2.7.2.11 | k141_51_310 or k141_51_311 | -
G5SD: Glutamate-5-semialdehyde dehydrogenase | L-Glutamate 5-phosphate + H+ + NADPH -> L-Glutamate 5-semialdehyde + NADP+ + Phosphate | cytosol | 1.2.1.41 | k141_51_310 | -
G5SD2: Glutamate 5 semialdehyde dehydrogenase | L-Glutamate 5-phosphate + H+ + NADH -> L-Glutamate 5-semialdehyde + NAD+ + Phosphate | cytosol | 1.2.1.41 | k141_51_310 | -
ACGK: Acetylglutamate kinase | N-Acetyl-L-glutamate + ATP -> N-Acetyl-L-glutamyl 5-phosphate + ADP | cytosol | 2.7.2.8 | k141_51_75 | -
ACODA: Acetylornithine deacetylase | N2-Acetyl-L-ornithine + H2O -> Acetate + Ornithine | cytosol | 3.5.1.14, 3.5.1.16 | k141_51_194 | -
OCBT: Ornithine carbamoyltransferase | Carbamoyl phosphate + Ornithine <-> L-Citrulline + H+ + Phosphate | cytosol | 2.1.3.3 | k141_51_307 | -
ARGSS: Argininosuccinate synthase | L-Aspartate + ATP + L-Citrulline -> AMP + N(omega)-(L-Arginino)succinate + H+ + Diphosphate | cytosol | 6.3.4.5 | k141_51_324 or k141_51_332 | -
ARGSL: Argininosuccinate lyase | N(omega)-(L-Arginino)succinate <-> L-Arginine + Fumarate | cytosol | 4.3.2.1 | k141_51_324 | -
ARGDC: Arginine decarboxylase | L-Arginine + H+ -> Agmatine + CO2 | cytosol | 4.1.1.19 | k141_51_74 | -
ARUH: L Arginine pyruvate transaminase | L-Arginine + Pyruvate <-> 2-Oxoarginine + L-Alanine | cytosol | 2.6.1.84 | k141_51_392 | -
AMPTASEPG: Aminopeptidase (pro-gly) | H2O + L-Prolinylglycine -> Glycine + L-Proline | cytosol | - | k141_38_317 or k141_51_563 | -
ARGDCpp: Arginine decarboxylase | L-Arginine + H+ -> Agmatine + CO2 | periplasm | 4.1.1.19 | k141_51_74 | -
CBPS: Carbamoyl-phosphate synthase (glutamine-hydrolysing) | 2 ATP + L-Glutamine + H2O + Bicarbonate -> 2 ADP + Carbamoyl phosphate + L-Glutamate + 2 H+ + Phosphate | cytosol | 6.3.5.5 | k141_39_221 or k141_39_222 or k141_45_92 or (k141_39_221 and k141_39_222) or (k141_39_222 and k141_45_92) | -
HPROx: Trans-4-Hydroxy-L-proline:NAD+ 5-oxidoreductase Arginine and proline metabolism EC:1.5.1.2 | Trans 4 Hydroxy L proline + NAD+ <-> L 1 Pyrroline 3 hydroxy 5 carboxylate + 2 H+ + NADH | cytosol | 1.5.1.12, 1.5.1.2 | - | -
PHCD: L-1-pyrroline-3-hydroxy-5-carboxylate dehydrogenase | L 1 Pyrroline 3 hydroxy 5 carboxylate + 2 H2O + NAD+ -> L erythro 4 Hydroxyglutamate + H+ + NADH | cytosol | 1.2.1.88, 1.5.1.12 | - | -
EHGLAT: L erythro 4 Hydroxyglutamate2 oxoglutarate aminotransferase | 2-Oxoglutarate + L erythro 4 Hydroxyglutamate -> 4 Hydroxy 2 oxoglutarate + L-Glutamate | cytosol | 2.6.1.23 | k141_51_392 or k141_61_38 | -
MTRK: 5-methylthioribose kinase | 5-Methylthio-D-ribose + ATP -> 5-Methylthio-5-deoxy-D-ribose 1-phosphate + ADP + H+ | cytosol | 2.7.1.100 | - | -
MTRI: 5-methylthioribose-1-phosphate isomerase | 5-Methylthio-5-deoxy-D-ribose 1-phosphate <-> 5-Methylthio-5-deoxy-D-ribulose 1-phosphate | cytosol | 5.3.1.23 | - | -
MDRPD: 5-Methylthio-5-deoxy-D-ribulose 1-phosphate dehydratase | 5-Methylthio-5-deoxy-D-ribulose 1-phosphate -> 2,3-diketo-5-methylthio-1-phosphopentane + H2O | cytosol | 4.2.1.109 | - | -
PTRCTA: Putrescine Transaminase | 2-Oxoglutarate + Putrescine -> 4-Aminobutanal + L-Glutamate | cytosol | 2.6.1.29, 2.6.1.82 | k141_61_52 | -

Genes: k141_34_10, k141_51_75, k141_51_194, k141_51_330, k141_51_331, k141_38_317, k141_51_563, k141_51_74, k141_51_324, k141_51_332, k141_51_392, k141_39_221, k141_39_222, k141_45_92, k141_61_38, k141_51_310, k141_51_311, k141_51_307, k141_51_329, k141_61_52